One subsystem of Lactobacillus curvatus NRIC0822 (Tjmoutinho/Lactobacillus), a genome-scale metabolic model of Latilactobacillus curvatus: 9 reactions and 10 genes.
The model file names no subsystems; reactions are grouped by the subsystem or pathway that their identifiers have in BiGG, VMH, KEGG or MetaCyc, so a group may be only a fragment of its pathway.

- ATP + Glycerate ⇌ ADP + H+ + 3-Phosphoglycerate in the cytosol. ATP:(R)-glycerate 3-phosphotransferase (EC 2.7.1.31), encoded by 28038_._10_._peg_._1490.
- NAD + 3-Phosphoglycerate ⇌ NADH + H+ + 3-Phosphonooxypyruvate in the cytosol. 3-Phospho-D-glycerate:NAD+ 2-oxidoreductase (EC 1.1.1.95), encoded by 28038_._10_._peg_._1853.
- L-Threonine → NH3 + 2-Oxobutyrate in the cytosol. L-threonine ammonia-lyase (2-oxobutanoate-forming) (EC 4.3.1.19), encoded by 28038_._10_._peg_._172.
- NADP + Choline ⇌ NADPH + H+ + Betaine aldehyde in the cytosol. rxn12191 (EC 1.1.1.-, 1.1.1.1), encoded by 28038_._10_._peg_._1412 or 28038_._10_._peg_._1855 or 28038_._10_._peg_._187.
- NAD + Choline ⇌ NADH + H+ + Betaine aldehyde in the cytosol. choline dehydrogenase (EC 1.1.1.1), encoded by 28038_._10_._peg_._1412 or 28038_._10_._peg_._1855 or 28038_._10_._peg_._187.
- S-Adenosyl-homocysteine + H+ + Sarcosine → S-Adenosyl-L-methionine + Glycine in the cytosol. S-Adenosyl-L-methionine:glycine N-methyltransferase (EC 2.1.1.156, 2.1.1.162, 2.1.1.20), no gene assigned.
- H2O + Glycine + 5-10-Methylenetetrahydrofolate ⇌ L-Serine + Tetrahydrofolate in the cytosol. 5,10-Methylenetetrahydrofolate:glycine hydroxymethyltransferase (EC 2.1.2.1), encoded by 28038_._10_._peg_._1581.
- L-Serine → NH3 + Pyruvate in the cytosol. L-serine ammonia-lyase (EC 4.2.1.13, 4.3.1.17, 4.3.1.19), encoded by 28038_._10_._peg_._203 and 28038_._10_._peg_._204.
- Tetrahydrofolate + S-Aminomethyldihydrolipoylprotein → NH3 + 5-10-Methylenetetrahydrofolate + Dihydrolipolprotein in the cytosol. S-aminomethyldihydrolipoylprotein:(6S)-tetrahydrofolate aminomethyltransferase (ammonia-forming) (EC 2.1.2.10), encoded by 28038_._10_._peg_._114.

Subsystem: Glycine, serine and threonine metabolism